Cardiolipin Biosynthesis CL(16:1(9Z)/19:1(9Z)/16:1(9Z)/19:1(9Z)) (SMP0671508)

Organism: Acinetobacter baylyi (strain ATCC 33305 / BD413 / ADP1)
Category: Metabolite Pathway / Metabolic
Propagated by homology from SMP0631035

Summary
Phospholipids are membrane components in E. coli. The major phospholipids of E. coli are phosphatidylethanolamine, phosphatidylglycerol, and cardiolipin. All phospholipids contain sn-glycerol-3-phosphate esterified with fatty acids at the sn-1 and sn-2 positions. The reaction starts from a glycerone phosphate (dihydroxyacetone phosphate) produced in glycolysis. The glycerone phosphate is transformed into an sn-glycerol 3-phosphate (glycerol 3 phosphate) by NADPH-driven glycerol-3-phosphate dehydrogenase. sn-Glycerol 3-phosphate is transformed to a 1-acyl-sn-glycerol 3-phosphate (lysophosphatidic acid). This can be achieved by an sn-glycerol-3-phosphate acyltransferase that interacts either with a long-chain acyl-CoA or with an acyl-[acp]. The 1-acyl-sn-glycerol 3-phosphate is transformed into a 1,2-diacyl-sn-glycerol 3-phosphate (phosphatidic acid) through a 1-acylglycerol-3-phosphate O-acyltransferase. This compound is then converted into a CPD-diacylglycerol through a CTP phosphatidate cytididyltransferase. CPD-diacylglycerol can be transformed either into an L-1-phosphatidylserine or an L-1-phosphatidylglycerol-phosphate through a phosphatidylserine synthase or a phosphatidylglycerophosphate synthase, respectively. The L-1-phosphatidylserine transforms into L-1-phosphatidylethanolamine through a phosphatidylserine decarboxylase. On the other hand, L-1-phosphatidylglycerol-phosphate gets transformed into an L-1-phosphatidyl-glycerol through a phosphatidylglycerophosphatase. These 2 products combine to produce a cardiolipin and an ethanolamine. The L-1 phosphatidyl-glycerol can also interact with cardiolipin synthase resulting in a glycerol and a cardiolipin.